Cysteine and methionine metabolism - Curtobacterium sp. TC1
KEGG pathway curo00270
Organism: Curtobacterium sp. TC1 (Prokaryotes > Bacteria > Actinomycetota > Curtobacterium)
The steps and any description are KEGG's general ones. This genome's genes are matched to them by orthology.
Only part of this genome's gene assignments is listed here.
Class: Metabolism > Amino acid metabolism

Reactions
- L-Methionine => S-Adenosyl-L-methionine. Orthophosphate + Diphosphate + S-Adenosyl-L-methionine <=> ATP + L-Methionine + H2O (R00177, EC 2.5.1.6). Catalysed by S-adenosylmethionine synthetase: metK (KZI27_11935).
- 5'-Methylthioadenosine => 5-Methylthio-D-ribose. 5'-Methylthioadenosine + H2O <=> Adenine + 5-Methylthio-D-ribose (R01401, EC 3.2.2.9). Catalysed by adenosylhomocysteine nucleosidase: mtnN (KZI27_05160).
- S-Adenosyl-L-homocysteine => S-Ribosyl-L-homocysteine. S-Adenosyl-L-homocysteine + H2O <=> S-Ribosyl-L-homocysteine + Adenine (R00194, EC 3.2.2.9). Catalysed by adenosylhomocysteine nucleosidase: mtnN.
